One subsystem of SRR22360833_bin.19 (ParkinsonLab/Chicken_microbiome), a genome-scale metabolic model of an organism or community that the file does not name: 19 reactions and 1 gene.

- CoA + 3-Oxoadipyl-CoA => Acetyl-CoA + Succinyl-CoA in the cytosol. Succinyl-CoA:acetyl-CoA C-acyltransferase (EC 2.3.1.9, 2.3.1.16), encoded by k141_23824_975_2147.
- Acetyl-CoA + Propionyl-CoA <=> CoA + 2-Methylacetoacetyl-CoA in the cytosol. acetyl-CoA:propanoyl-CoA 2-C-acetyltransferase (EC 2.3.1.9, 2.3.1.16), encoded by k141_23824_975_2147.
- Acetyl-CoA + Butyryl-CoA <=> CoA + 3-Oxohexanoyl-CoA in the cytosol. butanoyl-CoA:acetyl-CoA C-butanoyltransferase (EC 2.3.1.9, 2.3.1.16), encoded by k141_23824_975_2147.
- Acetyl-CoA + Octanoyl-CoA <=> CoA + 3-Oxodecanoyl-CoA in the cytosol. Octanoyl-CoA:acetyl-CoA C-acyltransferase (EC 2.3.1.9, 2.3.1.16), encoded by k141_23824_975_2147.
- Acetyl-CoA + Myristoyl-CoA <=> CoA + 3-Oxopalmitoyl-CoA in the cytosol. myristoyl-CoA:acetylCoA C-myristoyltransferase (EC 2.3.1.9, 2.3.1.16), encoded by k141_23824_975_2147.
- Acetyl-CoA + Decanoyl-CoA <=> CoA + 3-Oxododecanoyl-CoA in the cytosol. Decanoyl-CoA:acetyl-CoA C-acyltransferase (EC 2.3.1.9, 2.3.1.16), encoded by k141_23824_975_2147.
- Acetyl-CoA + Hexanoyl-CoA <=> CoA + 3-Oxooctanoyl-CoA in the cytosol. Hexanoyl-CoA:acetyl-CoA C-acyltransferase (EC 2.3.1.9, 2.3.1.16), encoded by k141_23824_975_2147.
- CoA + Benzoyl acetyl-CoA <=> H+ + Acetyl-CoA + Benzoyl-CoA in the cytosol. rxn03796 (EC 2.3.1.9, 2.3.1.16), encoded by k141_23824_975_2147.
- Acetyl-CoA + Acyl-CoA <=> CoA + 3-Oxoacyl-CoA in the cytosol. Acyl-CoA:acetyl-CoA C-acyltransferase (EC 2.3.1.9, 2.3.1.16), encoded by k141_23824_975_2147.
- Acetyl-CoA + Lauroyl-CoA <=> CoA + 3-Oxotetradecanoyl-CoA in the cytosol. Lauroyl-CoA:acetyl-CoA C-acyltransferase (EC 2.3.1.9, 2.3.1.16), encoded by k141_23824_975_2147.
- Acetyl-CoA + OPC6-CoA <=> CoA + 3-Oxo-OPC8-CoA in the cytosol. rxn07681 (EC 2.3.1.9, 2.3.1.16), encoded by k141_23824_975_2147.
- Acetyl-CoA + OPC4-CoA <=> CoA + 3-Oxo-OPC6-CoA in the cytosol. rxn07685 (EC 2.3.1.9, 2.3.1.16), encoded by k141_23824_975_2147.
- Acetyl-CoA + (+)-7-Isojasmonic acid CoA <=> CoA + 3-Oxo-OPC4-CoA in the cytosol. rxn07689 (EC 2.3.1.9, 2.3.1.16), encoded by k141_23824_975_2147.
- Acetyl-CoA + (4Z,7Z,10Z,13Z,16Z,19Z)-Docosahexaenoyl-CoA <=> CoA + (6Z,9Z,12Z,15Z,18Z,21Z)-3-Oxotetracosahexa-6,9,12,15,18,21-enoyl-CoA in the cytosol. rxn07727 (EC 2.3.1.9, 2.3.1.16), encoded by k141_23824_975_2147.
- Acetyl-CoA + (4Z,7Z,10Z,13Z,16Z)-Docosapentaenoyl-CoA <=> CoA + (6Z,9Z,12Z,15Z,18Z)-3-Oxotetracosapenta-6,9,12,15,18-enoyl-CoA in the cytosol. rxn07743 (EC 2.3.1.9, 2.3.1.16), encoded by k141_23824_975_2147.
- CoA + 7-Methyl-3-oxo-6-octenoyl-CoA <=> Acetyl-CoA + 5-Methylhex-4-enoyl-CoA in the cytosol. 7-methyl-3-oxo-6-octenoyl-CoA:acetyl-CoA C-acyltransferase (EC 2.3.1.9, 2.3.1.16), encoded by k141_23824_975_2147.
- CoA + 5-Methyl-3-oxo-4-hexenoyl-CoA <=> H+ + Acetyl-CoA + Dimethylacryloyl-CoA in the cytosol. 3-methylcrotonyl-CoA:acetyl-CoA C-acyltransferase (EC 2.3.1.9, 2.3.1.16), encoded by k141_23824_975_2147.
- CoA + 3alpha,7alpha-Dihydroxy-5beta-24-oxocholestanoyl-CoA => Propionyl-CoA + Chenodeoxyglycocholoyl-CoA in the cytosol. acetyl-CoA C-acyltransferase, putative / 3-ketoacyl-CoA thiolase, putative (EC 2.3.1.9, 2.3.1.16), encoded by k141_23824_975_2147.
- CoA + 3-Oxostearoyl-CoA => H+ + Acetyl-CoA + Palmitoyl-CoA in the cytosol. 3-ketoacyl-CoA thiolase (EC 2.3.1.9, 2.3.1.16), encoded by k141_23824_975_2147.

Subsystem: platensimycin biosynthesis